# Metabolic pathways - Tistrella mobilis (part 1 of 8)
KEGG pathway tmo01100
Organism: Tistrella mobilis (Prokaryotes > Bacteria > Alphaproteobacteria > Tistrella)
Projected from a reference pathway through KEGG orthologs, so not all of it need apply to this organism.
Class: Pathway map

## Fatty acid biosynthesis, elongation (module M00083, complete in this genome)
1. Acetyl-[acyl-carrier protein] + Malonyl-[acyl-carrier protein] <=> Acetoacetyl-[acp]. Acetyl-[acyl-carrier protein] + Malonyl-[acyl-carrier protein] <=> Acetoacetyl-[acp] + CO2 + Acyl-carrier protein (R04355, EC 2.3.1.179). Catalysed by 3-oxoacyl-[acyl-carrier-protein] synthase II: fabF (TMO_0490), fabF (TMO_1543), fabF (TMO_1863).
2. Acetoacetyl-[acp] <=> (3R)-3-Hydroxybutanoyl-[acyl-carrier protein]. (3R)-3-Hydroxybutanoyl-[acyl-carrier protein] + NADP+ <=> Acetoacetyl-[acp] + NADPH + H+ (R04533, EC 1.1.1.100). Catalysed by 3-oxoacyl-[acyl-carrier protein] reductase: fabG (TMO_0600), TMO_0978, nodG (TMO_1865), fabG (TMO_2839), fabG (TMO_3257), TMO_c0537, TMO_c0839.
3. (3R)-3-Hydroxybutanoyl-[acyl-carrier protein] <=> But-2-enoyl-[acyl-carrier protein]. (3R)-3-Hydroxybutanoyl-[acyl-carrier protein] <=> But-2-enoyl-[acyl-carrier protein] + H2O (R04428, EC 4.2.1.59). Catalysed by 3-hydroxyacyl-[acyl-carrier-protein] dehydratase: fabZ (TMO_1771).
4. But-2-enoyl-[acyl-carrier protein] <=> Butyryl-[acp]. Butyryl-[acp] + NAD+ <=> But-2-enoyl-[acyl-carrier protein] + NADH + H+ (R04429, EC 1.3.1.9). Catalysed by enoyl-[acyl-carrier protein] reductase I: TMO_0984, TMO_2256. Alternatively: Butyryl-[acp] + NADP+ <=> But-2-enoyl-[acyl-carrier protein] + NADPH + H+ (R04430, EC 1.3.1.10). Catalysed by enoyl-[acyl-carrier protein] reductase I: TMO_0984, TMO_2256.
5. Butyryl-[acp] + Malonyl-[acyl-carrier protein] <=> 3-Oxohexanoyl-[acp]. Butyryl-[acp] + Malonyl-[acyl-carrier protein] <=> 3-Oxohexanoyl-[acp] + CO2 + Acyl-carrier protein (R04952, EC 2.3.1.179). Catalysed by 3-oxoacyl-[acyl-carrier-protein] synthase II: fabF.
6. 3-Oxohexanoyl-[acp] <=> (3R)-3-Hydroxyhexanoyl-[acyl-carrier protein]. (3R)-3-Hydroxyhexanoyl-[acyl-carrier protein] + NADP+ <=> 3-Oxohexanoyl-[acp] + NADPH + H+ (R04953, EC 1.1.1.100). Catalysed by 3-oxoacyl-[acyl-carrier protein] reductase: fabG, TMO_0978, nodG, TMO_c0537, TMO_c0839.
7. (3R)-3-Hydroxyhexanoyl-[acyl-carrier protein] <=> trans-Hex-2-enoyl-[acp]. (3R)-3-Hydroxyhexanoyl-[acyl-carrier protein] <=> trans-Hex-2-enoyl-[acp] + H2O (R04954, EC 4.2.1.59). Catalysed by 3-hydroxyacyl-[acyl-carrier-protein] dehydratase: fabZ.
8. trans-Hex-2-enoyl-[acp] <=> Hexanoyl-[acp]. Hexanoyl-[acp] + NAD+ <=> trans-Hex-2-enoyl-[acp] + NADH + H+ (R04955, EC 1.3.1.9). Catalysed by enoyl-[acyl-carrier protein] reductase I: TMO_0984, TMO_2256. Alternatively: Hexanoyl-[acp] + NADP+ <=> trans-Hex-2-enoyl-[acp] + NADPH + H+ (R04956, EC 1.3.1.10). Catalysed by enoyl-[acyl-carrier protein] reductase I: TMO_0984, TMO_2256.
9. Hexanoyl-[acp] + Malonyl-[acyl-carrier protein] <=> 3-Oxooctanoyl-[acp]. Hexanoyl-[acp] + Malonyl-[acyl-carrier protein] <=> 3-Oxooctanoyl-[acp] + CO2 + Acyl-carrier protein (R04957, EC 2.3.1.179). Catalysed by 3-oxoacyl-[acyl-carrier-protein] synthase II: fabF.
10. 3-Oxooctanoyl-[acp] <=> (3R)-3-Hydroxyoctanoyl-[acyl-carrier protein]. (3R)-3-Hydroxyoctanoyl-[acyl-carrier protein] + NADP+ <=> 3-Oxooctanoyl-[acp] + NADPH + H+ (R04536, EC 1.1.1.100). Catalysed by 3-oxoacyl-[acyl-carrier protein] reductase: fabG, TMO_0978, nodG, TMO_c0537, TMO_c0839.
11. (3R)-3-Hydroxyoctanoyl-[acyl-carrier protein] <=> trans-Oct-2-enoyl-[acp]. (3R)-3-Hydroxyoctanoyl-[acyl-carrier protein] <=> trans-Oct-2-enoyl-[acp] + H2O (R04537, EC 4.2.1.59). Catalysed by 3-hydroxyacyl-[acyl-carrier-protein] dehydratase: fabZ.
12. trans-Oct-2-enoyl-[acp] <=> Octanoyl-[acp]. Octanoyl-[acp] + NAD+ <=> trans-Oct-2-enoyl-[acp] + NADH + H+ (R04958, EC 1.3.1.9). Catalysed by enoyl-[acyl-carrier protein] reductase I: TMO_0984, TMO_2256. Alternatively: Octanoyl-[acp] + NADP+ <=> trans-Oct-2-enoyl-[acp] + NADPH + H+ (R04959, EC 1.3.1.10). Catalysed by enoyl-[acyl-carrier protein] reductase I: TMO_0984, TMO_2256.
13. Octanoyl-[acp] + Malonyl-[acyl-carrier protein] <=> 3-Oxodecanoyl-[acp]. Octanoyl-[acp] + Malonyl-[acyl-carrier protein] <=> 3-Oxodecanoyl-[acp] + CO2 + Acyl-carrier protein (R04960, EC 2.3.1.179). Catalysed by 3-oxoacyl-[acyl-carrier-protein] synthase II: fabF.
14. 3-Oxodecanoyl-[acp] <=> (3R)-3-Hydroxydecanoyl-[acyl-carrier protein]. (3R)-3-Hydroxydecanoyl-[acyl-carrier protein] + NADP+ <=> 3-Oxodecanoyl-[acp] + NADPH (R04534, EC 1.1.1.100). Catalysed by 3-oxoacyl-[acyl-carrier protein] reductase: fabG, TMO_0978, nodG, TMO_c0537, TMO_c0839.
15. (3R)-3-Hydroxydecanoyl-[acyl-carrier protein] <=> trans-Dec-2-enoyl-[acp]. (3R)-3-Hydroxydecanoyl-[acyl-carrier protein] <=> trans-Dec-2-enoyl-[acp] + H2O (R04535, EC 4.2.1.59). Catalysed by 3-hydroxyacyl-[acyl-carrier-protein] dehydratase: fabZ.
16. trans-Dec-2-enoyl-[acp] <=> Decanoyl-[acp]. Decanoyl-[acp] + NAD+ <=> trans-Dec-2-enoyl-[acp] + NADH + H+ (R04961, EC 1.3.1.9). Catalysed by enoyl-[acyl-carrier protein] reductase I: TMO_0984, TMO_2256. Alternatively: Decanoyl-[acp] + NADP+ <=> trans-Dec-2-enoyl-[acp] + NADPH + H+ (R04962, EC 1.3.1.10). Catalysed by enoyl-[acyl-carrier protein] reductase I: TMO_0984, TMO_2256.
17. Decanoyl-[acp] + Malonyl-[acyl-carrier protein] <=> 3-Oxododecanoyl-[acp]. Decanoyl-[acp] + Malonyl-[acyl-carrier protein] <=> 3-Oxododecanoyl-[acp] + CO2 + Acyl-carrier protein (R04963, EC 2.3.1.179). Catalysed by 3-oxoacyl-[acyl-carrier-protein] synthase II: fabF.
18. 3-Oxododecanoyl-[acp] <=> (3R)-3-Hydroxydodecanoyl-[acyl-carrier protein]. (3R)-3-Hydroxydodecanoyl-[acyl-carrier protein] + NADP+ <=> 3-Oxododecanoyl-[acp] + NADPH + H+ (R04964, EC 1.1.1.100). Catalysed by 3-oxoacyl-[acyl-carrier protein] reductase: fabG, TMO_0978, nodG, TMO_c0537, TMO_c0839.
19. (3R)-3-Hydroxydodecanoyl-[acyl-carrier protein] <=> trans-Dodec-2-enoyl-[acp]. (3R)-3-Hydroxydodecanoyl-[acyl-carrier protein] <=> trans-Dodec-2-enoyl-[acp] + H2O (R04965, EC 4.2.1.59). Catalysed by 3-hydroxyacyl-[acyl-carrier-protein] dehydratase: fabZ.
20. trans-Dodec-2-enoyl-[acp] <=> Dodecanoyl-[acyl-carrier protein]. Dodecanoyl-[acyl-carrier protein] + NAD+ <=> trans-Dodec-2-enoyl-[acp] + NADH + H+ (R04724, EC 1.3.1.9). Catalysed by enoyl-[acyl-carrier protein] reductase I: TMO_0984, TMO_2256. Alternatively: Dodecanoyl-[acyl-carrier protein] + NADP+ <=> trans-Dodec-2-enoyl-[acp] + NADPH + H+ (R04725, EC 1.3.1.10). Catalysed by enoyl-[acyl-carrier protein] reductase I: TMO_0984, TMO_2256.
21. Dodecanoyl-[acyl-carrier protein] + Malonyl-[acyl-carrier protein] <=> 3-Oxotetradecanoyl-[acp]. Dodecanoyl-[acyl-carrier protein] + Malonyl-[acyl-carrier protein] <=> 3-Oxotetradecanoyl-[acp] + CO2 + Acyl-carrier protein (R04726, EC 2.3.1.179). Catalysed by 3-oxoacyl-[acyl-carrier-protein] synthase II: fabF.
22. 3-Oxotetradecanoyl-[acp] <=> (3R)-3-Hydroxytetradecanoyl-[acyl-carrier protein]. (3R)-3-Hydroxytetradecanoyl-[acyl-carrier protein] + NADP+ <=> 3-Oxotetradecanoyl-[acp] + NADPH + H+ (R04566, EC 1.1.1.100). Catalysed by 3-oxoacyl-[acyl-carrier protein] reductase: fabG, TMO_0978, nodG, TMO_c0537, TMO_c0839.
23. (3R)-3-Hydroxytetradecanoyl-[acyl-carrier protein] <=> trans-Tetradec-2-enoyl-[acp]. (3R)-3-Hydroxytetradecanoyl-[acyl-carrier protein] <=> trans-Tetradec-2-enoyl-[acp] + H2O (R04568, EC 4.2.1.59). Catalysed by 3-hydroxyacyl-[acyl-carrier-protein] dehydratase: fabZ.
24. trans-Tetradec-2-enoyl-[acp] <=> Tetradecanoyl-[acp]. Tetradecanoyl-[acp] + NAD+ <=> trans-Tetradec-2-enoyl-[acp] + NADH + H+ (R04966, EC 1.3.1.9). Catalysed by enoyl-[acyl-carrier protein] reductase I: TMO_0984, TMO_2256. Alternatively: Tetradecanoyl-[acp] + NADP+ <=> trans-Tetradec-2-enoyl-[acp] + NADPH + H+ (R04967, EC 1.3.1.10). Catalysed by enoyl-[acyl-carrier protein] reductase I: TMO_0984, TMO_2256.
25. Tetradecanoyl-[acp] + Malonyl-[acyl-carrier protein] <=> 3-Oxohexadecanoyl-[acp]. Tetradecanoyl-[acp] + Malonyl-[acyl-carrier protein] <=> 3-Oxohexadecanoyl-[acp] + CO2 + Acyl-carrier protein (R04968, EC 2.3.1.179). Catalysed by 3-oxoacyl-[acyl-carrier-protein] synthase II: fabF.
26. 3-Oxohexadecanoyl-[acp] <=> (3R)-3-Hydroxypalmitoyl-[acyl-carrier protein]. (3R)-3-Hydroxypalmitoyl-[acyl-carrier protein] + NADP+ <=> 3-Oxohexadecanoyl-[acp] + NADPH + H+ (R04543, EC 1.1.1.100). Catalysed by 3-oxoacyl-[acyl-carrier protein] reductase: fabG, TMO_0978, nodG, TMO_c0537, TMO_c0839.
27. (3R)-3-Hydroxypalmitoyl-[acyl-carrier protein] <=> trans-Hexadec-2-enoyl-[acp]. (3R)-3-Hydroxypalmitoyl-[acyl-carrier protein] <=> trans-Hexadec-2-enoyl-[acp] + H2O (R04544, EC 4.2.1.59). Catalysed by 3-hydroxyacyl-[acyl-carrier-protein] dehydratase: fabZ.
28. trans-Hexadec-2-enoyl-[acp] <=> Hexadecanoyl-[acp]. Hexadecanoyl-[acp] + NAD+ <=> trans-Hexadec-2-enoyl-[acp] + NADH + H+ (R04969, EC 1.3.1.9). Catalysed by enoyl-[acyl-carrier protein] reductase I: TMO_0984, TMO_2256. Alternatively: Hexadecanoyl-[acp] + NADP+ <=> trans-Hexadec-2-enoyl-[acp] + NADPH + H+ (R04970, EC 1.3.1.10). Catalysed by enoyl-[acyl-carrier protein] reductase I: TMO_0984, TMO_2256.

## beta-Oxidation (module M00087, complete in this genome)
1. Palmitoyl-CoA <=> trans-Hexadec-2-enoyl-CoA. Palmitoyl-CoA + FAD <=> trans-Hexadec-2-enoyl-CoA + FADH2 (R01279, EC 1.3.8.7, 1.3.8.8). Catalysed by acyl-CoA dehydrogenase: TMO_0522, TMO_0646, TMO_0979, TMO_a0301, mmgC (TMO_a0452), TMO_a0520, TMO_b0293, TMO_b0361, TMO_b0391, TMO_c0807; long-chain-acyl-CoA dehydrogenase: TMO_0697, TMO_a0516.
2. trans-Hexadec-2-enoyl-CoA <=> (S)-3-Hydroxyhexadecanoyl-CoA. (S)-3-Hydroxyhexadecanoyl-CoA <=> trans-Hexadec-2-enoyl-CoA + H2O (R04738, EC 4.2.1.17). Catalysed by enoyl-CoA hydratase: TMO_3563.
3. (S)-3-Hydroxyhexadecanoyl-CoA <=> 3-Oxopalmitoyl-CoA. (S)-3-Hydroxyhexadecanoyl-CoA + NAD+ <=> 3-Oxopalmitoyl-CoA + NADH + H+ (R04737, EC 1.1.1.35). Catalysed by 3-hydroxyacyl-CoA dehydrogenase: TMO_c0211; 3-hydroxyacyl-CoA dehydrogenase: TMO_0632, fadN (TMO_c0783).
4. 3-Oxopalmitoyl-CoA <=> Tetradecanoyl-CoA + Acetyl-CoA. Tetradecanoyl-CoA + Acetyl-CoA <=> CoA + 3-Oxopalmitoyl-CoA (R03991, EC 2.3.1.16). Catalysed by acetyl-CoA acyltransferase: TMO_c0429, TMO_2408, fadA (TMO_c0784).
5. Tetradecanoyl-CoA <=> trans-Tetradec-2-enoyl-CoA. Tetradecanoyl-CoA + FAD <=> trans-Tetradec-2-enoyl-CoA + FADH2 (R03990, EC 1.3.8.7, 1.3.8.8). Catalysed by acyl-CoA dehydrogenase: TMO_0522, TMO_0646, TMO_0979, TMO_a0301, mmgC, TMO_a0520, TMO_b0293, TMO_b0361, TMO_b0391, TMO_c0807; long-chain-acyl-CoA dehydrogenase: TMO_0697, TMO_a0516.
6. trans-Tetradec-2-enoyl-CoA <=> (S)-3-Hydroxytetradecanoyl-CoA. (S)-3-Hydroxytetradecanoyl-CoA <=> trans-Tetradec-2-enoyl-CoA + H2O (R04740, EC 4.2.1.17). Catalysed by enoyl-CoA hydratase: TMO_3563.
7. (S)-3-Hydroxytetradecanoyl-CoA <=> 3-Oxotetradecanoyl-CoA. (S)-3-Hydroxytetradecanoyl-CoA + NAD+ <=> 3-Oxotetradecanoyl-CoA + NADH (R04739, EC 1.1.1.35). Catalysed by 3-hydroxyacyl-CoA dehydrogenase: TMO_c0211; 3-hydroxyacyl-CoA dehydrogenase: TMO_0632, fadN.
8. 3-Oxotetradecanoyl-CoA <=> Lauroyl-CoA + Acetyl-CoA. Lauroyl-CoA + Acetyl-CoA <=> CoA + 3-Oxotetradecanoyl-CoA (R03858, EC 2.3.1.16). Catalysed by acetyl-CoA acyltransferase: TMO_c0429, TMO_2408, fadA.
9. Lauroyl-CoA <=> 2-trans-Dodecenoyl-CoA. Lauroyl-CoA + FAD <=> 2-trans-Dodecenoyl-CoA + FADH2 (R03857, EC 1.3.8.7, 1.3.8.8). Catalysed by acyl-CoA dehydrogenase: TMO_0522, TMO_0646, TMO_0979, TMO_a0301, mmgC, TMO_a0520, TMO_b0293, TMO_b0361, TMO_b0391, TMO_c0807; long-chain-acyl-CoA dehydrogenase: TMO_0697, TMO_a0516.
10. 2-trans-Dodecenoyl-CoA <=> (S)-3-Hydroxydodecanoyl-CoA. (S)-3-Hydroxydodecanoyl-CoA <=> 2-trans-Dodecenoyl-CoA + H2O (R04170, EC 4.2.1.17). Catalysed by enoyl-CoA hydratase: TMO_3563.
11. (S)-3-Hydroxydodecanoyl-CoA <=> 3-Oxododecanoyl-CoA. (S)-3-Hydroxydodecanoyl-CoA + NAD+ <=> 3-Oxododecanoyl-CoA + NADH + H+ (R04741, EC 1.1.1.35). Catalysed by 3-hydroxyacyl-CoA dehydrogenase: TMO_c0211; 3-hydroxyacyl-CoA dehydrogenase: TMO_0632, fadN.
12. 3-Oxododecanoyl-CoA <=> Decanoyl-CoA + Acetyl-CoA. Decanoyl-CoA + Acetyl-CoA <=> CoA + 3-Oxododecanoyl-CoA (R04742, EC 2.3.1.16). Catalysed by acetyl-CoA acyltransferase: TMO_c0429, TMO_2408, fadA.
13. Decanoyl-CoA <=> trans-Dec-2-enoyl-CoA. Decanoyl-CoA + FAD <=> trans-Dec-2-enoyl-CoA + FADH2 (R04754, EC 1.3.8.7, 1.3.8.8). Catalysed by acyl-CoA dehydrogenase: TMO_0522, TMO_0646, TMO_0979, TMO_a0301, mmgC, TMO_a0520, TMO_b0293, TMO_b0361, TMO_b0391, TMO_c0807; long-chain-acyl-CoA dehydrogenase: TMO_0697, TMO_a0516.
14. trans-Dec-2-enoyl-CoA <=> (S)-Hydroxydecanoyl-CoA. (S)-Hydroxydecanoyl-CoA <=> trans-Dec-2-enoyl-CoA + H2O (R04744, EC 4.2.1.17). Catalysed by enoyl-CoA hydratase: TMO_3563.
15. (S)-Hydroxydecanoyl-CoA <=> 3-Oxodecanoyl-CoA. (S)-Hydroxydecanoyl-CoA + NAD+ <=> 3-Oxodecanoyl-CoA + NADH + H+ (R04743, EC 1.1.1.35). Catalysed by 3-hydroxyacyl-CoA dehydrogenase: TMO_c0211; 3-hydroxyacyl-CoA dehydrogenase: TMO_0632, fadN.
16. 3-Oxodecanoyl-CoA <=> Octanoyl-CoA + Acetyl-CoA. Octanoyl-CoA + Acetyl-CoA <=> CoA + 3-Oxodecanoyl-CoA (R03778, EC 2.3.1.16). Catalysed by acetyl-CoA acyltransferase: TMO_c0429, TMO_2408, fadA.
17. Octanoyl-CoA <=> trans-Oct-2-enoyl-CoA. Octanoyl-CoA + FAD <=> trans-Oct-2-enoyl-CoA + FADH2 (R03777, EC 1.3.8.7, 1.3.8.8). Catalysed by acyl-CoA dehydrogenase: TMO_0522, TMO_0646, TMO_0979, TMO_a0301, mmgC, TMO_a0520, TMO_b0293, TMO_b0361, TMO_b0391, TMO_c0807; long-chain-acyl-CoA dehydrogenase: TMO_0697, TMO_a0516.
18. trans-Oct-2-enoyl-CoA <=> (S)-3-Hydroxyoctanoyl-CoA. (S)-3-Hydroxyoctanoyl-CoA <=> trans-Oct-2-enoyl-CoA + H2O (R04746, EC 4.2.1.17). Catalysed by enoyl-CoA hydratase: TMO_3563.
19. (S)-3-Hydroxyoctanoyl-CoA <=> 3-Oxooctanoyl-CoA. (S)-3-Hydroxyoctanoyl-CoA + NAD+ <=> 3-Oxooctanoyl-CoA + NADH + H+ (R04745, EC 1.1.1.35). Catalysed by 3-hydroxyacyl-CoA dehydrogenase: TMO_c0211; 3-hydroxyacyl-CoA dehydrogenase: TMO_0632, fadN.
20. 3-Oxooctanoyl-CoA <=> Hexanoyl-CoA + Acetyl-CoA. Hexanoyl-CoA + Acetyl-CoA <=> CoA + 3-Oxooctanoyl-CoA (R04747, EC 2.3.1.16). Catalysed by acetyl-CoA acyltransferase: TMO_c0429, TMO_2408, fadA.
21. Hexanoyl-CoA <=> trans-Hex-2-enoyl-CoA. Hexanoyl-CoA + FAD <=> trans-Hex-2-enoyl-CoA + FADH2 (R04751, EC 1.3.8.1, 1.3.8.7, 1.3.8.8). Catalysed by butyryl-CoA dehydrogenase: mmgC (TMO_2577); acyl-CoA dehydrogenase: TMO_0522, TMO_0646, TMO_0979, TMO_a0301, mmgC, TMO_a0520, TMO_b0293, TMO_b0361, TMO_b0391, TMO_c0807; long-chain-acyl-CoA dehydrogenase: TMO_0697, TMO_a0516.
22. trans-Hex-2-enoyl-CoA <=> (S)-Hydroxyhexanoyl-CoA. (S)-Hydroxyhexanoyl-CoA <=> trans-Hex-2-enoyl-CoA + H2O (R04749, EC 4.2.1.17). Catalysed by enoyl-CoA hydratase: TMO_3563.
23. (S)-Hydroxyhexanoyl-CoA <=> 3-Oxohexanoyl-CoA. (S)-Hydroxyhexanoyl-CoA + NAD+ <=> 3-Oxohexanoyl-CoA + NADH + H+ (R04748, EC 1.1.1.35). Catalysed by 3-hydroxyacyl-CoA dehydrogenase: TMO_c0211; 3-hydroxyacyl-CoA dehydrogenase: TMO_0632, fadN.
24. 3-Oxohexanoyl-CoA <=> Butanoyl-CoA + Acetyl-CoA. Acetyl-CoA + Butanoyl-CoA <=> CoA + 3-Oxohexanoyl-CoA (R01177, EC 2.3.1.16, 2.3.1.9). Catalysed by acetyl-CoA C-acetyltransferase: phaA (TMO_0154), TMO_2578, TMO_a0517, TMO_b0560, TMO_c0429, TMO_c0870; acetyl-CoA acyltransferase: TMO_c0429, TMO_2408, fadA.
25. Butanoyl-CoA <=> Crotonoyl-CoA. Butanoyl-CoA + FAD <=> FADH2 + Crotonoyl-CoA (R01175, EC 1.3.8.1, 1.3.8.7). Catalysed by butyryl-CoA dehydrogenase: mmgC; acyl-CoA dehydrogenase: TMO_0522, TMO_0646, TMO_0979, TMO_a0301, mmgC, TMO_a0520, TMO_b0293, TMO_b0361, TMO_b0391, TMO_c0807.
26. Crotonoyl-CoA <=> (S)-3-Hydroxybutanoyl-CoA. (S)-3-Hydroxybutanoyl-CoA <=> Crotonoyl-CoA + H2O (R03026, EC 4.2.1.150, 4.2.1.17). Catalysed by enoyl-CoA hydratase: TMO_3563; short-chain-enoyl-CoA hydratase: TMO_a0507.
27. (S)-3-Hydroxybutanoyl-CoA <=> Acetoacetyl-CoA. (S)-3-Hydroxybutanoyl-CoA + NAD+ <=> Acetoacetyl-CoA + NADH + H+ (R01975, EC 1.1.1.35). Catalysed by 3-hydroxyacyl-CoA dehydrogenase: TMO_c0211; 3-hydroxyacyl-CoA dehydrogenase: TMO_0632, fadN.
28. Acetoacetyl-CoA <=> Acetyl-CoA. 2 Acetyl-CoA <=> CoA + Acetoacetyl-CoA (R00238, EC 2.3.1.16, 2.3.1.9). Catalysed by acetyl-CoA C-acetyltransferase: phaA, TMO_2578, TMO_a0517, TMO_b0560, TMO_c0429, TMO_c0870; acetyl-CoA acyltransferase: TMO_c0429, TMO_2408, fadA.

## Citrate cycle (TCA cycle, Krebs cycle) (module M00009, complete in this genome)
1. Acetyl-CoA + Oxaloacetate <=> Citrate. Citrate + CoA <=> Acetyl-CoA + H2O + Oxaloacetate (R00351, EC 2.3.3.1, 2.3.3.5). Catalysed by citrate synthase: citA (TMO_0010), gltA (TMO_3028); 2-methylcitrate synthase: prpC (TMO_2414).
2. Citrate <=> Isocitrate. Citrate <=> cis-Aconitate + H2O (R01325, EC 4.2.1.3). Catalysed by aconitate hydratase A / 2-methylisocitrate dehydratase: TMO_3061. Then: Isocitrate <=> cis-Aconitate + H2O (R01900, EC 4.2.1.3). Catalysed by aconitate hydratase A / 2-methylisocitrate dehydratase: TMO_3061. Alternatively: Citrate <=> Isocitrate (R01324, EC 4.2.1.3). Catalysed by aconitate hydratase A / 2-methylisocitrate dehydratase: TMO_3061.
3. Isocitrate <=> 2-Oxoglutarate. Isocitrate + NADP+ <=> Oxalosuccinate + NADPH + H+ (R01899, EC 1.1.1.42). Catalysed by isocitrate dehydrogenase: TMO_1136, TMO_c0507. Then: Oxalosuccinate <=> 2-Oxoglutarate + CO2 (R00268, EC 1.1.1.42). Catalysed by isocitrate dehydrogenase: TMO_1136, TMO_c0507. Alternatively: Isocitrate + NADP+ <=> 2-Oxoglutarate + CO2 + NADPH + H+ (R00267, EC 1.1.1.42). Catalysed by isocitrate dehydrogenase: TMO_1136, TMO_c0507.
4. 2-Oxoglutarate + Enzyme N6-(lipoyl)lysine => [Dihydrolipoyllysine-residue succinyltransferase] S-succinyldihydrolipoyllysine. 2-Oxoglutarate + Thiamin diphosphate <=> 3-Carboxy-1-hydroxypropyl-ThPP + CO2 (R00621, EC 1.2.4.2). Catalysed by 2-oxoglutarate dehydrogenase E1 component: sucA (TMO_3006). Then: 3-Carboxy-1-hydroxypropyl-ThPP + Enzyme N6-(lipoyl)lysine <=> [Dihydrolipoyllysine-residue succinyltransferase] S-succinyldihydrolipoyllysine + Thiamin diphosphate (R03316, EC 1.2.4.2). Catalysed by 2-oxoglutarate dehydrogenase E1 component: sucA. Alternatively: 2-Oxoglutarate + Enzyme N6-(lipoyl)lysine <=> [Dihydrolipoyllysine-residue succinyltransferase] S-succinyldihydrolipoyllysine + CO2 (R01700, EC 1.2.4.2). Catalysed by 2-oxoglutarate dehydrogenase E1 component: sucA.
5. [Dihydrolipoyllysine-residue succinyltransferase] S-succinyldihydrolipoyllysine => Succinyl-CoA + Enzyme N6-(dihydrolipoyl)lysine. Succinyl-CoA + Enzyme N6-(dihydrolipoyl)lysine <=> CoA + [Dihydrolipoyllysine-residue succinyltransferase] S-succinyldihydrolipoyllysine (R02570, EC 2.3.1.61). Catalysed by 2-oxoglutarate dehydrogenase E2 component (dihydrolipoamide succinyltransferase): sucB (TMO_3005).
6. Enzyme N6-(dihydrolipoyl)lysine <=> Enzyme N6-(lipoyl)lysine. Enzyme N6-(dihydrolipoyl)lysine + NAD+ <=> Enzyme N6-(lipoyl)lysine + NADH + H+ (R07618, EC 1.8.1.4). Catalysed by dihydrolipoyl dehydrogenase: TMO_1714, TMO_3004, lpdV (TMO_b0193).
7. Succinyl-CoA <=> Succinate. ATP + Succinate + CoA <=> ADP + Orthophosphate + Succinyl-CoA (R00405, EC 6.2.1.5). Catalysed by succinyl-CoA synthetase alpha subunit: sucD (TMO_3007); succinyl-CoA synthetase beta subunit: sucC (TMO_3008). Alternatively: Succinyl-CoA + Acetate <=> Acetyl-CoA + Succinate (R10343, EC 2.8.3.18). Catalysed by succinyl-CoA:acetate CoA-transferase: TMO_a0434.
8. Succinate <=> Fumarate. Quinone + Succinate <=> Hydroquinone + Fumarate (R02164, EC 1.3.5.1). Catalysed by succinate dehydrogenase flavoprotein subunit: sdhA (TMO_3275); succinate dehydrogenase iron-sulfur subunit: sdhB (TMO_3276); succinate dehydrogenase cytochrome b subunit: sdhC (TMO_3273); succinate dehydrogenase membrane anchor subunit: sdhD (TMO_3274).
9. Fumarate <=> (S)-Malate. (S)-Malate <=> Fumarate + H2O (R01082, EC 4.2.1.2). Catalysed by fumarate hydratase, class II: TMO_0081.
10. (S)-Malate <=> Oxaloacetate. (S)-Malate + NAD+ <=> Oxaloacetate + NADH + H+ (R00342, EC 1.1.1.37). Catalysed by malate dehydrogenase: TMO_3009.

## Valine/isoleucine biosynthesis, pyruvate => valine / 2-oxobutanoate => isoleucine (module M00019, complete in this genome)
1. Pyruvate <=> (S)-2-Acetolactate. (S)-2-Acetolactate + CO2 <=> 2 Pyruvate (R00226, EC 2.2.1.6). Catalysed by acetolactate synthase I/II/III large subunit: ilvB (TMO_0559), ilvI (TMO_0603), ilvB (TMO_b0061), alsS (TMO_b0301), ilvI (TMO_d0067); acetolactate synthase I/III small subunit: ilvH (TMO_d0068).
2. (S)-2-Acetolactate <=> 3-Hydroxy-3-methyl-2-oxobutanoic acid (R05071, EC 1.1.1.86). Catalysed by ketol-acid reductoisomerase: ilvC (TMO_d0069).
3. 3-Hydroxy-3-methyl-2-oxobutanoic acid => (R)-2,3-Dihydroxy-3-methylbutanoate. (R)-2,3-Dihydroxy-3-methylbutanoate + NADP+ <=> 3-Hydroxy-3-methyl-2-oxobutanoic acid + NADPH + H+ (R04440, EC 1.1.1.86). Catalysed by ketol-acid reductoisomerase: ilvC.
* Alternative to steps 2-3: (S)-2-Acetolactate => (R)-2,3-Dihydroxy-3-methylbutanoate. (R)-2,3-Dihydroxy-3-methylbutanoate + NADP+ <=> (S)-2-Acetolactate + NADPH + H+ (R04439, EC 1.1.1.86). Catalysed by ketol-acid reductoisomerase: ilvC.
4. (R)-2,3-Dihydroxy-3-methylbutanoate <=> 3-Methyl-2-oxobutanoic acid. (R)-2,3-Dihydroxy-3-methylbutanoate <=> 3-Methyl-2-oxobutanoic acid + H2O (R04441, EC 4.2.1.9). Catalysed by dihydroxy-acid dehydratase: TMO_1504, TMO_b0150.
5. 3-Methyl-2-oxobutanoic acid <=> L-Valine. L-Valine + 2-Oxoglutarate <=> 3-Methyl-2-oxobutanoic acid + L-Glutamate (R01214, EC 2.6.1.42). Catalysed by branched-chain amino acid aminotransferase: ilvE (TMO_3171), ilvE (TMO_3195), ilvE (TMO_c0139), ilvE (TMO_c0639).
6. New starting compound: 2-Oxobutanoate <=> (S)-2-Aceto-2-hydroxybutanoate. Pyruvate + 2-Oxobutanoate <=> (S)-2-Aceto-2-hydroxybutanoate + CO2 (R08648, EC 2.2.1.6). Catalysed by acetolactate synthase I/II/III large subunit: ilvB, ilvI, alsS; acetolactate synthase I/III small subunit: ilvH.
7. (S)-2-Aceto-2-hydroxybutanoate <=> (R)-3-Hydroxy-3-methyl-2-oxopentanoate (R05069, EC 1.1.1.86). Catalysed by ketol-acid reductoisomerase: ilvC.
8. (R)-3-Hydroxy-3-methyl-2-oxopentanoate => (R)-2,3-Dihydroxy-3-methylpentanoate. (R)-2,3-Dihydroxy-3-methylpentanoate + NADP+ <=> (R)-3-Hydroxy-3-methyl-2-oxopentanoate + NADPH + H+ (R05068, EC 1.1.1.86). Catalysed by ketol-acid reductoisomerase: ilvC.
9. (R)-2,3-Dihydroxy-3-methylpentanoate <=> (S)-3-Methyl-2-oxopentanoic acid. (R)-2,3-Dihydroxy-3-methylpentanoate <=> (S)-3-Methyl-2-oxopentanoic acid + H2O (R05070, EC 4.2.1.9). Catalysed by dihydroxy-acid dehydratase: TMO_1504, TMO_b0150.
10. (S)-3-Methyl-2-oxopentanoic acid <=> L-Isoleucine. L-Isoleucine + 2-Oxoglutarate <=> (S)-3-Methyl-2-oxopentanoic acid + L-Glutamate (R02199, EC 2.6.1.42). Catalysed by branched-chain amino acid aminotransferase: ilvE.

## De novo purine biosynthesis, PRPP + glutamine => IMP (module M00048, complete in this genome)
1. 5-Phospho-alpha-D-ribose 1-diphosphate + L-Glutamine <=> 5-Phosphoribosylamine. 5-Phosphoribosylamine + Diphosphate + L-Glutamate <=> L-Glutamine + 5-Phospho-alpha-D-ribose 1-diphosphate + H2O (R01072, EC 2.4.2.14). Catalysed by amidophosphoribosyltransferase: purF (TMO_1879).
2. 5-Phosphoribosylamine <=> 5'-Phosphoribosylglycinamide. ATP + 5-Phosphoribosylamine + Glycine <=> ADP + Orthophosphate + 5'-Phosphoribosylglycinamide (R04144, EC 6.3.4.13). Catalysed by phosphoribosylamine---glycine ligase: purD (TMO_2874).
3. 5'-Phosphoribosylglycinamide <=> 5'-Phosphoribosyl-N-formylglycinamide. 10-Formyltetrahydrofolate + 5'-Phosphoribosylglycinamide <=> Tetrahydrofolate + 5'-Phosphoribosyl-N-formylglycinamide (R04325, EC 2.1.2.2). Catalysed by phosphoribosylglycinamide formyltransferase 1: TMO_1841.
4. 5'-Phosphoribosyl-N-formylglycinamide <=> 2-(Formamido)-N1-(5'-phosphoribosyl)acetamidine. ATP + 5'-Phosphoribosyl-N-formylglycinamide + L-Glutamine + H2O <=> ADP + Orthophosphate + 2-(Formamido)-N1-(5'-phosphoribosyl)acetamidine + L-Glutamate (R04463, EC 6.3.5.3). Catalysed by phosphoribosylformylglycinamidine synthase subunit PurS: yexA (TMO_2258); phosphoribosylformylglycinamidine synthase subunit PurQ / glutaminase: purQ (TMO_2259); phosphoribosylformylglycinamidine synthase subunit PurL: purL (TMO_2260), TMO_2261.
5. 2-(Formamido)-N1-(5'-phosphoribosyl)acetamidine <=> Aminoimidazole ribotide. ATP + 2-(Formamido)-N1-(5'-phosphoribosyl)acetamidine <=> ADP + Orthophosphate + Aminoimidazole ribotide (R04208, EC 6.3.3.1). Catalysed by phosphoribosylformylglycinamidine cyclo-ligase: purM (TMO_1840).
6. Aminoimidazole ribotide <=> 5-Carboxyamino-1-(5-phospho-D-ribosyl)imidazole. ATP + Aminoimidazole ribotide + HCO3- <=> ADP + Orthophosphate + 5-Carboxyamino-1-(5-phospho-D-ribosyl)imidazole (R07404, EC 6.3.4.18). Catalysed by 5-(carboxyamino)imidazole ribonucleotide synthase: purK (TMO_0836).
7. 5-Carboxyamino-1-(5-phospho-D-ribosyl)imidazole <=> 1-(5-Phospho-D-ribosyl)-5-amino-4-imidazolecarboxylate (R07405, EC 5.4.99.18). Catalysed by 5-(carboxyamino)imidazole ribonucleotide mutase: purE (TMO_0837).
8. 1-(5-Phospho-D-ribosyl)-5-amino-4-imidazolecarboxylate <=> 1-(5'-Phosphoribosyl)-5-amino-4-(N-succinocarboxamide)-imidazole. ATP + 1-(5-Phospho-D-ribosyl)-5-amino-4-imidazolecarboxylate + L-Aspartate <=> ADP + Orthophosphate + 1-(5'-Phosphoribosyl)-5-amino-4-(N-succinocarboxamide)-imidazole (R04591, EC 6.3.2.6). Catalysed by phosphoribosylaminoimidazole-succinocarboxamide synthase: purC (TMO_2257).
9. 1-(5'-Phosphoribosyl)-5-amino-4-(N-succinocarboxamide)-imidazole <=> 1-(5'-Phosphoribosyl)-5-amino-4-imidazolecarboxamide. 1-(5'-Phosphoribosyl)-5-amino-4-(N-succinocarboxamide)-imidazole <=> Fumarate + 1-(5'-Phosphoribosyl)-5-amino-4-imidazolecarboxamide (R04559, EC 4.3.2.2). Catalysed by adenylosuccinate lyase: purB (TMO_2252).
10. 1-(5'-Phosphoribosyl)-5-amino-4-imidazolecarboxamide <=> 1-(5'-Phosphoribosyl)-5-formamido-4-imidazolecarboxamide. 10-Formyltetrahydrofolate + 1-(5'-Phosphoribosyl)-5-amino-4-imidazolecarboxamide <=> Tetrahydrofolate + 1-(5'-Phosphoribosyl)-5-formamido-4-imidazolecarboxamide (R04560, EC 2.1.2.3). Catalysed by phosphoribosylaminoimidazolecarboxamide formyltransferase / IMP cyclohydrolase: purH (TMO_3120).
11. 1-(5'-Phosphoribosyl)-5-formamido-4-imidazolecarboxamide <=> IMP. IMP + H2O <=> 1-(5'-Phosphoribosyl)-5-formamido-4-imidazolecarboxamide (R01127, EC 3.5.4.10). Catalysed by phosphoribosylaminoimidazolecarboxamide formyltransferase / IMP cyclohydrolase: purH.

## Histidine biosynthesis, PRPP => histidine (module M00026, complete in this genome)
1. 5-Phospho-alpha-D-ribose 1-diphosphate <=> 1-(5-Phospho-D-ribosyl)-ATP. 1-(5-Phospho-D-ribosyl)-ATP + Diphosphate <=> ATP + 5-Phospho-alpha-D-ribose 1-diphosphate (R01071, EC 2.4.2.17). Catalysed by ATP phosphoribosyltransferase: hisG (TMO_1001); ATP phosphoribosyltransferase regulatory subunit: hisZ (TMO_0920).
2. 1-(5-Phospho-D-ribosyl)-ATP <=> Phosphoribosyl-AMP. 1-(5-Phospho-D-ribosyl)-ATP + H2O <=> Phosphoribosyl-AMP + Diphosphate (R04035, EC 3.6.1.31). Catalysed by phosphoribosyl-ATP pyrophosphohydrolase: hisE (TMO_3364).
3. Phosphoribosyl-AMP <=> 5-(5-Phospho-D-ribosylaminoformimino)-1-(5-phosphoribosyl)-imidazole-4-carboxamide. Phosphoribosyl-AMP + H2O <=> 5-(5-Phospho-D-ribosylaminoformimino)-1-(5-phosphoribosyl)-imidazole-4-carboxamide (R04037, EC 3.5.4.19). Catalysed by phosphoribosyl-AMP cyclohydrolase: hisI (TMO_3363).
4. 5-(5-Phospho-D-ribosylaminoformimino)-1-(5-phosphoribosyl)-imidazole-4-carboxamide <=> N-(5'-Phospho-D-1'-ribulosylformimino)-5-amino-1-(5''-phospho-D-ribosyl)-4-imidazolecarboxamide (R04640, EC 5.3.1.16). Catalysed by phosphoribosylformimino-5-aminoimidazole carboxamide ribotide isomerase: hisA (TMO_3361).
5. N-(5'-Phospho-D-1'-ribulosylformimino)-5-amino-1-(5''-phospho-D-ribosyl)-4-imidazolecarboxamide <=> D-erythro-1-(Imidazol-4-yl)glycerol 3-phosphate. N-(5'-Phospho-D-1'-ribulosylformimino)-5-amino-1-(5''-phospho-D-ribosyl)-4-imidazolecarboxamide + L-Glutamine <=> D-erythro-1-(Imidazol-4-yl)glycerol 3-phosphate + 1-(5'-Phosphoribosyl)-5-amino-4-imidazolecarboxamide + L-Glutamate (R04558, EC 4.3.2.10). Catalysed by imidazole glycerol-phosphate synthase subunit HisF: hisF (TMO_3362); imidazole glycerol-phosphate synthase subunit HisH: hisH (TMO_3360).
6. D-erythro-1-(Imidazol-4-yl)glycerol 3-phosphate <=> 3-(Imidazol-4-yl)-2-oxopropyl phosphate. D-erythro-1-(Imidazol-4-yl)glycerol 3-phosphate <=> 3-(Imidazol-4-yl)-2-oxopropyl phosphate + H2O (R03457, EC 4.2.1.19). Catalysed by imidazoleglycerol-phosphate dehydratase: hisB (TMO_3358).
7. 3-(Imidazol-4-yl)-2-oxopropyl phosphate <=> L-Histidinol phosphate. L-Histidinol phosphate + 2-Oxoglutarate <=> 3-(Imidazol-4-yl)-2-oxopropyl phosphate + L-Glutamate (R03243, EC 2.6.1.9). Catalysed by histidinol-phosphate aminotransferase: hisC (TMO_0140), TMO_b0179.
8. L-Histidinol phosphate <=> L-Histidinol. L-Histidinol phosphate + H2O <=> L-Histidinol + Orthophosphate (R03013, EC 3.1.3.15). Catalysed by histidinol-phosphatase: TMO_3189.
9. L-Histidinol <=> L-Histidinal. L-Histidinol + NAD+ <=> L-Histidinal + NADH + H+ (R03012, EC 1.1.1.23). Catalysed by histidinol dehydrogenase: TMO_0437, hisD (TMO_1002).
10. L-Histidinal <=> L-Histidine. L-Histidinal + H2O + NAD+ <=> L-Histidine + NADH + H+ (R01163, EC 1.1.1.23). Catalysed by histidinol dehydrogenase: TMO_0437, hisD.

## Lysine biosynthesis, succinyl-DAP pathway, aspartate => lysine (module M00016, complete in this genome)
1. L-Aspartate <=> 4-Phospho-L-aspartate. ATP + L-Aspartate <=> ADP + 4-Phospho-L-aspartate (R00480, EC 2.7.2.4). Catalysed by aspartate kinase: lysC (TMO_0375).
2. 4-Phospho-L-aspartate <=> L-Aspartate 4-semialdehyde. L-Aspartate 4-semialdehyde + Orthophosphate + NADP+ <=> 4-Phospho-L-aspartate + NADPH + H+ (R02291, EC 1.2.1.11). Catalysed by aspartate-semialdehyde dehydrogenase: TMO_3012, TMO_3255.
3. L-Aspartate 4-semialdehyde <=> (2S,4S)-4-Hydroxy-2,3,4,5-tetrahydrodipicolinate. L-Aspartate 4-semialdehyde + Pyruvate <=> (2S,4S)-4-Hydroxy-2,3,4,5-tetrahydrodipicolinate + H2O (R10147, EC 4.3.3.7). Catalysed by 4-hydroxy-tetrahydrodipicolinate synthase: dapA (TMO_1584), dapA (TMO_b0467).
4. (2S,4S)-4-Hydroxy-2,3,4,5-tetrahydrodipicolinate <=> 2,3,4,5-Tetrahydrodipicolinate. 2,3,4,5-Tetrahydrodipicolinate + NAD+ + H2O <=> (2S,4S)-4-Hydroxy-2,3,4,5-tetrahydrodipicolinate + NADH + H+ (R04198, EC 1.17.1.8). Catalysed by 4-hydroxy-tetrahydrodipicolinate reductase: dapB (TMO_3026), dapB (TMO_3476). Alternatively: 2,3,4,5-Tetrahydrodipicolinate + NADP+ + H2O <=> (2S,4S)-4-Hydroxy-2,3,4,5-tetrahydrodipicolinate + NADPH + H+ (R04199, EC 1.17.1.8). Catalysed by 4-hydroxy-tetrahydrodipicolinate reductase: dapB.
5. 2,3,4,5-Tetrahydrodipicolinate <=> N-Succinyl-2-L-amino-6-oxoheptanedioate. Succinyl-CoA + 2,3,4,5-Tetrahydrodipicolinate + H2O <=> CoA + N-Succinyl-2-L-amino-6-oxoheptanedioate (R04365, EC 2.3.1.117). Catalysed by 2,3,4,5-tetrahydropyridine-2,6-dicarboxylate N-succinyltransferase: dapD (TMO_2706).
6. N-Succinyl-2-L-amino-6-oxoheptanedioate <=> N-Succinyl-LL-2,6-diaminoheptanedioate. N-Succinyl-LL-2,6-diaminoheptanedioate + 2-Oxoglutarate <=> N-Succinyl-2-L-amino-6-oxoheptanedioate + L-Glutamate (R04475, EC 2.6.1.17). Catalysed by acetylornithine/N-succinyldiaminopimelate aminotransferase: argD (TMO_0027), argD (TMO_3321); N-succinyldiaminopimelate aminotransferase: ybdL (TMO_1991).
7. N-Succinyl-LL-2,6-diaminoheptanedioate <=> LL-2,6-Diaminoheptanedioate. N-Succinyl-LL-2,6-diaminoheptanedioate + H2O <=> Succinate + LL-2,6-Diaminoheptanedioate (R02734, EC 3.5.1.18). Catalysed by succinyl-diaminopimelate desuccinylase: dapE (TMO_2705).
8. LL-2,6-Diaminoheptanedioate <=> meso-2,6-Diaminoheptanedioate (R02735, EC 5.1.1.7). Catalysed by diaminopimelate epimerase: dapF (TMO_0168).
9. meso-2,6-Diaminoheptanedioate <=> L-Lysine. meso-2,6-Diaminoheptanedioate <=> L-Lysine + CO2 (R00451, EC 4.1.1.20). Catalysed by diaminopimelate decarboxylase: lysA (TMO_0128).

## Methionine biosynthesis, aspartate => homoserine => methionine (module M00017, complete in this genome)
1. L-Aspartate <=> 4-Phospho-L-aspartate. Reaction R00480 (lysC), as in step 1 of module M00016.
2. 4-Phospho-L-aspartate <=> L-Aspartate 4-semialdehyde. Reaction R02291 (TMO_3012, TMO_3255), as in step 2 of module M00016.
3. L-Aspartate 4-semialdehyde <=> L-Homoserine. L-Homoserine + NAD+ <=> L-Aspartate 4-semialdehyde + NADH + H+ (R01773, EC 1.1.1.3). Catalysed by homoserine dehydrogenase: TMO_1943. Alternatively: L-Homoserine + NADP+ <=> L-Aspartate 4-semialdehyde + NADPH + H+ (R01775, EC 1.1.1.3). Catalysed by homoserine dehydrogenase: TMO_1943.
4. L-Homoserine <=> O-Succinyl-L-homoserine. Succinyl-CoA + L-Homoserine <=> CoA + O-Succinyl-L-homoserine (R01777, EC 2.3.1.46). Catalysed by homoserine O-acetyltransferase/O-succinyltransferase: metX (TMO_0142), TMO_c0214; homoserine O-succinyltransferase/O-acetyltransferase: metA (TMO_0609).
5. O-Succinyl-L-homoserine <=> L-Cystathionine. O-Succinyl-L-homoserine + L-Cysteine <=> L-Cystathionine + Succinate (R03260, EC 2.5.1.48). Catalysed by cystathionine gamma-synthase: TMO_0747.
6. From the product of step 3: L-Homoserine <=> O-Phospho-L-homoserine. ATP + L-Homoserine <=> ADP + O-Phospho-L-homoserine (R01771, EC 2.7.1.39). Catalysed by homoserine kinase type II: thrB (TMO_2794).
